Nucleotide metabolism - Vitreoscilla massiliensis
KEGG pathway vms01232
Organism: Vitreoscilla massiliensis (Prokaryotes > Bacteria > Betaproteobacteria > Vitreoscilla)
The steps and any description are KEGG's general ones. This genome's genes are matched to them by orthology.
Only part of this genome's gene assignments is listed here.
Class: Pathway map

Deoxyribonucleotide biosynthesis, ADP/GDP/CDP/UDP => dATP/dGTP/dCTP/dUTP (module M00053, complete in this genome)
1. ADP => dADP. dADP + Thioredoxin disulfide + H2O <=> Thioredoxin + ADP (R02017, EC 1.17.4.1). Catalysed by ribonucleoside-diphosphate reductase alpha chain: nrdA (LVJ82_15155); ribonucleoside-diphosphate reductase beta chain: nrdB (LVJ82_15150).
2. dADP <=> dATP. ATP + dADP <=> ADP + dATP (R01137, EC 2.7.4.6). Catalysed by nucleoside-diphosphate kinase: ndk (LVJ82_12165).
3. New starting compound: GDP => dGDP. dGDP + Thioredoxin disulfide + H2O <=> GDP + Thioredoxin (R02019, EC 1.17.4.1). Catalysed by ribonucleoside-diphosphate reductase alpha chain: nrdA; ribonucleoside-diphosphate reductase beta chain: nrdB.
4. dGDP <=> dGTP. ATP + dGDP <=> ADP + dGTP (R01857, EC 2.7.4.6). Catalysed by nucleoside-diphosphate kinase: ndk.
5. New starting compound: CDP => dCDP. dCDP + Thioredoxin disulfide + H2O <=> Thioredoxin + CDP (R02024, EC 1.17.4.1). Catalysed by ribonucleoside-diphosphate reductase alpha chain: nrdA; ribonucleoside-diphosphate reductase beta chain: nrdB.
6. dCDP <=> dCTP. ATP + dCDP <=> ADP + dCTP (R02326, EC 2.7.4.6). Catalysed by nucleoside-diphosphate kinase: ndk.
7. New starting compound: UDP <=> dUDP. dUDP + Thioredoxin disulfide + H2O <=> Thioredoxin + UDP (R02018, EC 1.17.4.1). Catalysed by ribonucleoside-diphosphate reductase alpha chain: nrdA; ribonucleoside-diphosphate reductase beta chain: nrdB.
8. dUDP <=> dUTP. ATP + dUDP <=> ADP + dUTP (R02331, EC 2.7.4.6). Catalysed by nucleoside-diphosphate kinase: ndk.

Pyrimidine deoxyribonucleotide biosynthesis, UDP => dTTP (module M00938, complete in this genome)
1. UDP <=> dUDP. Reaction R02018 (nrdA, nrdB), as in step 7 of module M00053.
2. dUDP <=> dUTP. Reaction R02331 (ndk), as in step 8 of module M00053.
3. dUTP => dUMP. dUTP + H2O <=> dUMP + Diphosphate (R02100, EC 3.6.1.23). Catalysed by dUTP diphosphatase: dut (LVJ82_05905).
4. dUMP => dTMP. dUMP + 5,10-Methylenetetrahydrofolate <=> Dihydrofolate + dTMP (R02101, EC 2.1.1.45). Catalysed by thymidylate synthase: LVJ82_13310.
5. dTMP => dTDP. ATP + dTMP <=> ADP + dTDP (R02094, EC 2.7.4.9). Catalysed by dTMP kinase: tmk (LVJ82_11770).
6. dTDP <=> dTTP. ATP + dTDP <=> ADP + dTTP (R02093, EC 2.7.4.6). Catalysed by nucleoside-diphosphate kinase: ndk.

Guanine ribonucleotide biosynthesis, IMP => GDP,GTP (module M00050, complete in this genome)
1. IMP => Xanthosine 5'-phosphate. IMP + NAD+ + H2O <=> Xanthosine 5'-phosphate + NADH + H+ (R01130, EC 1.1.1.205). Catalysed by IMP dehydrogenase: guaB (LVJ82_04760).
2. Xanthosine 5'-phosphate => GMP. ATP + Xanthosine 5'-phosphate + Ammonia <=> AMP + Diphosphate + GMP (R01230, EC 6.3.5.2). Catalysed by GMP synthase (glutamine-hydrolysing): guaA (LVJ82_00435). Alternatively: ATP + Xanthosine 5'-phosphate + L-Glutamine + H2O <=> AMP + Diphosphate + GMP + L-Glutamate (R01231, EC 6.3.5.2). Catalysed by GMP synthase (glutamine-hydrolysing): guaA.
3. GMP <=> GDP. ATP + GMP <=> ADP + GDP (R00332, EC 2.7.4.8). Catalysed by guanylate kinase: gmk (LVJ82_00875).
4. GDP <=> GTP. ATP + GDP <=> ADP + GTP (R00330, EC 2.7.4.6). Catalysed by nucleoside-diphosphate kinase: ndk.

Pyrimidine ribonucleotide biosynthesis, UMP => UDP/UTP,CDP/CTP (module M00052, complete in this genome)
1. UMP <=> UDP. ATP + UMP <=> ADP + UDP (R00158, EC 2.7.4.22). Catalysed by uridylate kinase: pyrH (LVJ82_06760).
2. UDP <=> UTP. ATP + UDP <=> ADP + UTP (R00156, EC 2.7.4.6). Catalysed by nucleoside-diphosphate kinase: ndk.
3. UTP => CTP. ATP + UTP + Ammonia <=> ADP + Orthophosphate + CTP (R00571, EC 6.3.4.2). Catalysed by CTP synthase: LVJ82_04895. Alternatively: ATP + UTP + L-Glutamine + H2O <=> ADP + Orthophosphate + CTP + L-Glutamate (R00573, EC 6.3.4.2). Catalysed by CTP synthase: LVJ82_04895.
4. CTP <=> CDP. ATP + CDP <=> ADP + CTP (R00570, EC 2.7.4.6). Catalysed by nucleoside-diphosphate kinase: ndk.

Adenine ribonucleotide biosynthesis, IMP => ADP,ATP (module M00049, complete in this genome)
1. IMP => N6-(1,2-Dicarboxyethyl)-AMP. GTP + IMP + L-Aspartate <=> GDP + Orthophosphate + N6-(1,2-Dicarboxyethyl)-AMP (R01135, EC 6.3.4.4). Catalysed by adenylosuccinate synthase: LVJ82_06360.
2. N6-(1,2-Dicarboxyethyl)-AMP => AMP. N6-(1,2-Dicarboxyethyl)-AMP <=> Fumarate + AMP (R01083, EC 4.3.2.2). Catalysed by adenylosuccinate lyase: purB (LVJ82_09440).
3. AMP <=> ADP. ATP + AMP <=> 2 ADP (R00127, EC 2.7.4.3). Catalysed by adenylate kinase: adk (LVJ82_17455).
4. ADP <=> ATP. ATP + NDP <=> ADP + Nucleoside triphosphate (R00331, EC 2.7.4.6). Catalysed by nucleoside-diphosphate kinase: ndk.

Adenine ribonucleotide degradation, AMP => Urate (module M00958, partly present)
1. AMP => IMP. Reaction R00181.
2. IMP => Inosine. IMP + H2O <=> Inosine + Orthophosphate (R01126, EC 3.1.3.5). Catalysed by 5'-nucleotidase: LVJ82_18060; 5'/3'-nucleotidase: surE (LVJ82_13450).
3. From the substrate of step 1: AMP => Adenosine. AMP + H2O <=> Adenosine + Orthophosphate (R00183, EC 3.1.3.5). Catalysed by 5'-nucleotidase: LVJ82_18060; 5'/3'-nucleotidase: surE.
4. Adenosine => Inosine. Adenosine + H2O <=> Inosine + Ammonia (R01560, EC 3.5.4.4). Catalysed by purine-nucleoside/S-methyl-5'-thioadenosine phosphorylase / adenosine deaminase: pgeF (LVJ82_14380).
5. Inosine <=> Hypoxanthine. Inosine + Orthophosphate <=> Hypoxanthine + alpha-D-Ribose 1-phosphate (R01863, EC 2.4.2.1). Catalysed by purine-nucleoside/S-methyl-5'-thioadenosine phosphorylase / adenosine deaminase: pgeF.
6. Hypoxanthine => Xanthine. Reaction R01768 or R01769.
7. Xanthine => Urate. Reaction R02103 or R02107.

Guanine ribonucleotide degradation, GMP => Urate (module M00959, partly present)
1. GMP => Guanosine. GMP + H2O <=> Guanosine + Orthophosphate (R01227, EC 3.1.3.5). Catalysed by 5'-nucleotidase: LVJ82_18060; 5'/3'-nucleotidase: surE.
2. Guanosine <=> Guanine. Guanosine + Orthophosphate <=> Guanine + alpha-D-Ribose 1-phosphate (R02147, EC 2.4.2.1). Catalysed by purine-nucleoside/S-methyl-5'-thioadenosine phosphorylase / adenosine deaminase: pgeF.
3. Guanine => Xanthine. Reaction R01676.
4. Xanthine => Urate. Reaction R02103 or R02107.

Further reactions
  Adenine <=> AMP. AMP + Diphosphate <=> Adenine + 5-Phospho-alpha-D-ribose 1-diphosphate (R00190, EC 2.4.2.7). Catalysed by adenine phosphoribosyltransferase: LVJ82_00870.
  Adenine => Hypoxanthine. Adenine + H2O <=> Hypoxanthine + Ammonia (R01244, EC 3.5.4.2). Catalysed by adenine deaminase: LVJ82_08585.
  Hypoxanthine => IMP. IMP + Diphosphate <=> Hypoxanthine + 5-Phospho-alpha-D-ribose 1-diphosphate (R01132, EC 2.4.2.8). Catalysed by hypoxanthine phosphoribosyltransferase: LVJ82_07970.
  dGTP => Deoxyguanosine. dGTP + H2O <=> Deoxyguanosine + Triphosphate (R01856, EC 3.1.5.1). Catalysed by dGTPase: LVJ82_15870.
  dGMP => Deoxyguanosine. dGMP + H2O <=> Deoxyguanosine + Orthophosphate (R01968, EC 3.1.3.5). Catalysed by 5'-nucleotidase: LVJ82_18060; 5'/3'-nucleotidase: surE.
  Guanine => GMP. GMP + Diphosphate <=> Guanine + 5-Phospho-alpha-D-ribose 1-diphosphate (R01229, EC 2.4.2.22, 2.4.2.8). Catalysed by hypoxanthine phosphoribosyltransferase: LVJ82_07970; xanthine phosphoribosyltransferase: LVJ82_03785.
  dGMP <=> dGDP. ATP + dGMP <=> ADP + dGDP (R02090, EC 2.7.4.8). Catalysed by guanylate kinase: gmk.
  Uracil => UMP. UMP + Diphosphate <=> Uracil + 5-Phospho-alpha-D-ribose 1-diphosphate (R00966, EC 2.4.2.9). Catalysed by uracil phosphoribosyltransferase: upp (LVJ82_05815).
  UMP => Uridine. UMP + H2O <=> Uridine + Orthophosphate (R00963, EC 3.1.3.5). Catalysed by 5'-nucleotidase: LVJ82_18060; 5'/3'-nucleotidase: surE.
  CMP => Cytidine. CMP + H2O <=> Cytidine + Orthophosphate (R00511, EC 3.1.3.5). Catalysed by 5'-nucleotidase: LVJ82_18060; 5'/3'-nucleotidase: surE.
  CMP <=> CDP. ATP + CMP <=> ADP + CDP (R00512, EC 2.7.4.25). Catalysed by CMP/dCMP kinase: cmk (LVJ82_12145).
  dUMP => dUDP. ATP + dUMP <=> ADP + dUDP (R02098, EC 2.7.4.9). Catalysed by dTMP kinase: tmk.
  dUMP => Deoxyuridine. dUMP + H2O <=> Deoxyuridine + Orthophosphate (R02102, EC 3.1.3.5). Catalysed by 5'-nucleotidase: LVJ82_18060; 5'/3'-nucleotidase: surE.
  dCMP => Deoxycytidine. dCMP + H2O <=> Deoxycytidine + Orthophosphate (R01664, EC 3.1.3.5). Catalysed by 5'-nucleotidase: LVJ82_18060; 5'/3'-nucleotidase: surE.
  dCMP <=> dCDP. ATP + dCMP <=> ADP + dCDP (R01665, EC 2.7.4.25). Catalysed by CMP/dCMP kinase: cmk.
  dCTP => dUTP. dCTP + H2O <=> dUTP + Ammonia (R02325, EC 3.5.4.13). Catalysed by dCTP deaminase: dcd (LVJ82_13430).
  dTMP => Thymidine. dTMP + H2O <=> Thymidine + Orthophosphate (R01569, EC 3.1.3.5). Catalysed by 5'-nucleotidase: LVJ82_18060; 5'/3'-nucleotidase: surE.
  Adenosine <=> Adenine. Adenosine + Orthophosphate <=> Adenine + alpha-D-Ribose 1-phosphate (R01561, EC 2.4.2.1). Catalysed by purine-nucleoside/S-methyl-5'-thioadenosine phosphorylase / adenosine deaminase: pgeF.
  Xanthine => Xanthosine 5'-phosphate. Xanthosine 5'-phosphate + Diphosphate <=> Xanthine + 5-Phospho-alpha-D-ribose 1-diphosphate (R02142, EC 2.4.2.22, 2.4.2.8). Catalysed by hypoxanthine phosphoribosyltransferase: LVJ82_07970; xanthine phosphoribosyltransferase: LVJ82_03785.
  Xanthosine 5'-phosphate => Xanthosine. Xanthosine 5'-phosphate + H2O <=> Xanthosine + Orthophosphate (R02719, EC 3.1.3.5). Catalysed by 5'-nucleotidase: LVJ82_18060; 5'/3'-nucleotidase: surE.
  XTP => Xanthosine 5'-phosphate. XTP + H2O <=> Xanthosine 5'-phosphate + Diphosphate (R02720, EC 3.6.1.66). Catalysed by XTP/dITP diphosphohydrolase: rdgB (LVJ82_15020).
  dIDP <=> dITP. ATP + dIDP <=> ADP + dITP (R03530, EC 2.7.4.6). Catalysed by nucleoside-diphosphate kinase: ndk.
  dITP => 2'-Deoxyinosine 5'-phosphate. dITP + H2O <=> 2'-Deoxyinosine 5'-phosphate + Diphosphate (R03531, EC 3.6.1.66). Catalysed by XTP/dITP diphosphohydrolase: rdgB.
  2'-Deoxyinosine 5'-phosphate => Deoxyinosine. 2'-Deoxyinosine 5'-phosphate + H2O <=> Deoxyinosine + Orthophosphate (R12958, EC 3.1.3.5). Catalysed by 5'-nucleotidase: LVJ82_18060; 5'/3'-nucleotidase: surE.
  IDP <=> ITP. ATP + IDP <=> ADP + ITP (R00722, EC 2.7.4.6). Catalysed by nucleoside-diphosphate kinase: ndk.
  dAMP <=> dADP. ATP + dAMP <=> ADP + dADP (R01547, EC 2.7.4.3). Catalysed by adenylate kinase: adk.
  dAMP => Deoxyadenosine. dAMP + H2O <=> Deoxyadenosine + Orthophosphate (R02088, EC 3.1.3.5). Catalysed by 5'-nucleotidase: LVJ82_18060; 5'/3'-nucleotidase: surE.

Modules complete in this genome
  Adenine ribonucleotide biosynthesis, IMP => ADP,ATP (M00049)
  Guanine ribonucleotide biosynthesis, IMP => GDP,GTP (M00050)
  Pyrimidine ribonucleotide biosynthesis, UMP => UDP/UTP,CDP/CTP (M00052)
  Deoxyribonucleotide biosynthesis, ADP/GDP/CDP/UDP => dATP/dGTP/dCTP/dUTP (M00053)
  Pyrimidine deoxyribonucleotide biosynthesis, UDP => dTTP (M00938)
